One subsystem of filtered-Reactions.tbl (DriesClose/Validation-PaRMMoSaHN), a genome-scale metabolic model of an organism or community that the file does not name: 12 reactions and 5 genes.

reaction | equation | compartment | EC | gene rule | PMID
2-phospho-D-glycerate hydro-lyase (phosphoenolpyruvate-forming) | 2-Phospho-D-glycerate <-> H2O + Phosphoenolpyruvate | cytosol | 4.2.1.11 | KDHFCO_01500 or KDHFCO_01505 or KDHFCO_03280 | -
ATP:pyruvate 2-O-phosphotransferase | H+ + ADP + Phosphoenolpyruvate -> Pyruvate + ATP | cytosol | 2.7.1.40 | KDHFCO_05865 | -
GTP:pyruvate 2-O-phosphotransferase | H+ + Phosphoenolpyruvate + GDP -> Pyruvate + GTP | cytosol | 2.7.1.40 | KDHFCO_05865 | -
CTP:pyruvate 2-O-phosphotransferase | H+ + Phosphoenolpyruvate + CDP -> Pyruvate + CTP | cytosol | 2.7.1.40 | KDHFCO_05865 | -
UTP:pyruvate 2-O-phosphotransferase | H+ + UDP + Phosphoenolpyruvate -> Pyruvate + UTP | cytosol | 2.7.1.40 | KDHFCO_05865 | -
ITP:pyruvate 2-O-phosphotransferase | H+ + Phosphoenolpyruvate + IDP -> Pyruvate + ITP | cytosol | 2.7.1.40 | KDHFCO_05865 | -
dATP:pyruvate 2-O-phosphotransferase | H+ + Phosphoenolpyruvate + dADP -> Pyruvate + dATP | cytosol | 2.7.1.40 | KDHFCO_05865 | -
dGTP:pyruvate 2-O-phosphotransferase | H+ + Phosphoenolpyruvate + dGDP -> Pyruvate + dGTP | cytosol | 2.7.1.40 | KDHFCO_05865 | -
NTP:pyruvate O2-phosphotransferase | H+ + Phosphoenolpyruvate + NDP -> Pyruvate + NTP | cytosol | 2.7.1.40 | KDHFCO_05865 | -
ATP:2-dehydro-3-deoxy-D-gluconate 6-phosphotransferase | ATP + 2-keto-3-deoxygluconate -> H+ + ADP + 2-Keto-3-deoxy-6-phosphogluconate | cytosol | 2.7.1.178, 2.7.1.45 | KDHFCO_04515 | -
3-Phospho-D-erythronate hydro-lyase | 3-Phospho-D-erythronate <-> H2O + Phosphoenol-4-deoxy-3-tetrulosonate | cytosol | 4.2.1.11 | KDHFCO_01500 or KDHFCO_01505 or KDHFCO_03280 | -
ATP:2-dehydro-3-deoxy-D-gluconate 6-phosphotransferase | ATP + 2-keto-3-deoxygluconate -> H+ + ADP + 2-Dehydro-3-deoxy-D-galactonate 6-phosphate | cytosol | 2.7.1.178, 2.7.1.45 | KDHFCO_04515 | -

Genes: KDHFCO_05865, KDHFCO_01500, KDHFCO_01505, KDHFCO_03280, KDHFCO_04515

Subsystem: Entner-Doudoroff pathway III (semi-phosphorylative)